One subsystem of Results_151012_ethanol_0.25_iMM904_NADcorrected_1127_FTHFLm (tlawrence3/Tasmanian-Devil), a genome-scale metabolic model of Saccharomyces cerevisiae S288C: 4 reactions and 5 genes.
The model file names no subsystems; reactions are grouped by the subsystem or pathway that their identifiers have in BiGG, VMH, KEGG or MetaCyc, so a group may be only a fragment of its pathway.

- GTP + H + D Mannose 1 phosphate -> GDP D mannose + Diphosphate in the cytosol. Mannose 1 phosphate guanylyltransferase (EC 2.7.7.13), encoded by PSA1 [YDL055C].
- D_Glucose + H + Nicotinamide adenine dinucleotide phosphate reduced -> Nicotinamide adenine dinucleotide phosphate + D_Sorbitol in the cytosol. D sorbitol reductase (EC 1.1.1.19, 1.1.1.2, 1.1.1.21), encoded by GRE3 [YHR104W].
- D Fructose 2 6 bisphosphate + H2O -> D Fructose 6 phosphate + Phosphate in the cytosol. Fructose 2 6 bisphosphate 2 phosphatase (EC 3.1.3.46), encoded by FBP26 [YJL155C].
- ATP + D Fructose 6 phosphate -> ADP + D Fructose 2 6 bisphosphate + H in the cytosol. 6 phosphofructo 2 kinase (EC 2.7.1.105), encoded by PFK26 [YIL107C] or PFK27 [YOL136C].

Subsystem: Fructose and mannose metabolism